# 2-Oxocarboxylic acid metabolism - Herbaspirillum rubrisubalbicans
KEGG pathway hrb01210
Organism: Herbaspirillum rubrisubalbicans (Prokaryotes > Bacteria > Betaproteobacteria > Herbaspirillum)
Genes are placed on KEGG's reference pathway by orthology. The organism may not use every step.
Class: Pathway map

Valine/isoleucine biosynthesis, pyruvate => valine / 2-oxobutanoate => isoleucine (module M00019, complete in this genome):
1. Pyruvate => (S)-2-Acetolactate. (S)-2-Acetolactate + CO2 <=> 2 Pyruvate (R00226, EC 2.2.1.6). Catalysed by acetolactate synthase I/II/III large subunit: Hrubri_1302, ilvI (Hrubri_1606); acetolactate synthase I/III small subunit: ilvH (Hrubri_1607).
2. (S)-2-Acetolactate <=> 3-Hydroxy-3-methyl-2-oxobutanoic acid (R05071, EC 1.1.1.86). Catalysed by ketol-acid reductoisomerase: ilvC (Hrubri_1608).
3. 3-Hydroxy-3-methyl-2-oxobutanoic acid => (R)-2,3-Dihydroxy-3-methylbutanoate. (R)-2,3-Dihydroxy-3-methylbutanoate + NADP+ <=> 3-Hydroxy-3-methyl-2-oxobutanoic acid + NADPH + H+ (R04440, EC 1.1.1.86). Catalysed by ketol-acid reductoisomerase: ilvC.
Alternative to steps 2-3: (S)-2-Acetolactate => (R)-2,3-Dihydroxy-3-methylbutanoate. (R)-2,3-Dihydroxy-3-methylbutanoate + NADP+ <=> (S)-2-Acetolactate + NADPH + H+ (R04439, EC 1.1.1.86). Catalysed by ketol-acid reductoisomerase: ilvC.
4. (R)-2,3-Dihydroxy-3-methylbutanoate => 3-Methyl-2-oxobutanoic acid. (R)-2,3-Dihydroxy-3-methylbutanoate <=> 3-Methyl-2-oxobutanoic acid + H2O (R04441, EC 4.2.1.9). Catalysed by dihydroxy-acid dehydratase: Hrubri_0520.
5. 3-Methyl-2-oxobutanoic acid <=> L-Valine. L-Valine + 2-Oxoglutarate <=> 3-Methyl-2-oxobutanoic acid + L-Glutamate (R01214, EC 2.6.1.42). Catalysed by branched-chain amino acid aminotransferase: ilvE (Hrubri_0635).
6. New starting compound: 2-Oxobutanoate => (S)-2-Aceto-2-hydroxybutanoate. Pyruvate + 2-Oxobutanoate <=> (S)-2-Aceto-2-hydroxybutanoate + CO2 (R08648, EC 2.2.1.6). Catalysed by acetolactate synthase I/II/III large subunit: Hrubri_1302, ilvI; acetolactate synthase I/III small subunit: ilvH.
7. (S)-2-Aceto-2-hydroxybutanoate <=> (R)-3-Hydroxy-3-methyl-2-oxopentanoate (R05069, EC 1.1.1.86). Catalysed by ketol-acid reductoisomerase: ilvC.
8. (R)-3-Hydroxy-3-methyl-2-oxopentanoate => (R)-2,3-Dihydroxy-3-methylpentanoate. (R)-2,3-Dihydroxy-3-methylpentanoate + NADP+ <=> (R)-3-Hydroxy-3-methyl-2-oxopentanoate + NADPH + H+ (R05068, EC 1.1.1.86). Catalysed by ketol-acid reductoisomerase: ilvC.
9. (R)-2,3-Dihydroxy-3-methylpentanoate => (S)-3-Methyl-2-oxopentanoic acid. (R)-2,3-Dihydroxy-3-methylpentanoate <=> (S)-3-Methyl-2-oxopentanoic acid + H2O (R05070, EC 4.2.1.9). Catalysed by dihydroxy-acid dehydratase: Hrubri_0520.
10. (S)-3-Methyl-2-oxopentanoic acid <=> L-Isoleucine. L-Isoleucine + 2-Oxoglutarate <=> (S)-3-Methyl-2-oxopentanoic acid + L-Glutamate (R02199, EC 2.6.1.42). Catalysed by branched-chain amino acid aminotransferase: ilvE.

Citrate cycle, first carbon oxidation, oxaloacetate => 2-oxoglutarate (module M00010, complete in this genome):
1. Oxaloacetate + Acetyl-CoA => Citrate. Citrate + CoA <=> Acetyl-CoA + H2O + Oxaloacetate (R00351, EC 2.3.3.1, 2.3.3.5). Catalysed by citrate synthase: gltA (Hrubri_2994); 2-methylcitrate synthase: prpC (Hrubri_3137).
2. Citrate => Isocitrate. Citrate <=> cis-Aconitate + H2O (R01325, EC 4.2.1.3). Catalysed by aconitate hydratase A / 2-methylisocitrate dehydratase: acnA (Hrubri_3004). Then: Isocitrate <=> cis-Aconitate + H2O (R01900, EC 4.2.1.3). Catalysed by aconitate hydratase A / 2-methylisocitrate dehydratase: acnA. Alternatively: Citrate <=> Isocitrate (R01324, EC 4.2.1.3). Catalysed by aconitate hydratase A / 2-methylisocitrate dehydratase: acnA.
3. Isocitrate => 2-Oxoglutarate. Isocitrate + NADP+ <=> Oxalosuccinate + NADPH + H+ (R01899, EC 1.1.1.42). Catalysed by isocitrate dehydrogenase: icd (Hrubri_1216), icd (Hrubri_2586). Then: Oxalosuccinate <=> 2-Oxoglutarate + CO2 (R00268, EC 1.1.1.42). Catalysed by isocitrate dehydrogenase: icd. Alternatively: Isocitrate + NADP+ <=> 2-Oxoglutarate + CO2 + NADPH + H+ (R00267, EC 1.1.1.42). Catalysed by isocitrate dehydrogenase: icd.

Ornithine biosynthesis, glutamate => ornithine (module M00028, complete in this genome):
1. L-Glutamate => N-Acetyl-L-glutamate. Acetyl-CoA + L-Glutamate <=> CoA + N-Acetyl-L-glutamate (R00259, EC 2.3.1.1). Catalysed by glutamate N-acetyltransferase / amino-acid N-acetyltransferase: argJ (Hrubri_0324); amino-acid N-acetyltransferase: argA (Hrubri_3479).
2. N-Acetyl-L-glutamate => N-Acetyl-L-glutamate 5-phosphate. ATP + N-Acetyl-L-glutamate <=> ADP + N-Acetyl-L-glutamate 5-phosphate (R02649, EC 2.7.2.8). Catalysed by acetylglutamate kinase: argB (Hrubri_4224).
3. N-Acetyl-L-glutamate 5-phosphate => N-Acetyl-L-glutamate 5-semialdehyde. N-Acetyl-L-glutamate 5-semialdehyde + Orthophosphate + NADP+ <=> N-Acetyl-L-glutamate 5-phosphate + NADPH + H+ (R03443, EC 1.2.1.38). Catalysed by N-acetyl-gamma-glutamyl-phosphate reductase: argC (Hrubri_2843), argC (Hrubri_3809).
4. N-Acetyl-L-glutamate 5-semialdehyde => N-Acetylornithine. N-Acetylornithine + 2-Oxoglutarate <=> N-Acetyl-L-glutamate 5-semialdehyde + L-Glutamate (R02283, EC 2.6.1.11). Catalysed by acetylornithine/N-succinyldiaminopimelate aminotransferase: argM (Hrubri_3351).
5. N-Acetylornithine => L-Ornithine. N-Acetylornithine + H2O <=> Acetate + L-Ornithine (R00669, EC 3.5.1.16). Catalysed by acetylornithine deacetylase: Hrubri_2827, argE (Hrubri_3228). Alternatively: N-Acetylornithine + L-Glutamate <=> L-Ornithine + N-Acetyl-L-glutamate (R02282, EC 2.3.1.35). Catalysed by glutamate N-acetyltransferase / amino-acid N-acetyltransferase: argJ.

Leucine biosynthesis, 2-oxoisovalerate => 2-oxoisocaproate (module M00432, complete in this genome):
1. 3-Methyl-2-oxobutanoic acid + Acetyl-CoA => alpha-Isopropylmalate. alpha-Isopropylmalate + CoA <=> Acetyl-CoA + 3-Methyl-2-oxobutanoic acid + H2O (R01213, EC 2.3.3.13). Catalysed by 2-isopropylmalate synthase: leuA (Hrubri_3441).
2. alpha-Isopropylmalate => (2R,3S)-3-Isopropylmalate. alpha-Isopropylmalate <=> 2-Isopropylmaleate + H2O (R03968, EC 4.2.1.33). Catalysed by 3-isopropylmalate/(R)-2-methylmalate dehydratase large subunit: leuC (Hrubri_3315); 3-isopropylmalate/(R)-2-methylmalate dehydratase small subunit: leuD (Hrubri_3314). Then: (2R,3S)-3-Isopropylmalate <=> 2-Isopropylmaleate + H2O (R04001, EC 4.2.1.33). Catalysed by 3-isopropylmalate/(R)-2-methylmalate dehydratase large subunit: leuC; 3-isopropylmalate/(R)-2-methylmalate dehydratase small subunit: leuD.
3. (2R,3S)-3-Isopropylmalate => 4-Methyl-2-oxopentanoate. (2R,3S)-3-Isopropylmalate + NAD+ <=> (2S)-2-Isopropyl-3-oxosuccinate + NADH + H+ (R04426, EC 1.1.1.85). Catalysed by 3-isopropylmalate dehydrogenase: leuB (Hrubri_3313). Then: 4-Methyl-2-oxopentanoate + CO2 <=> (2S)-2-Isopropyl-3-oxosuccinate (R01652). Non-enzymatic.

Ectoine biosynthesis, aspartate => ectoine (module M00033, partly present):
1. L-Aspartate => 4-Phospho-L-aspartate. ATP + L-Aspartate <=> ADP + 4-Phospho-L-aspartate (R00480, EC 2.7.2.4). Catalysed by aspartate kinase: lysC (Hrubri_2023).
2. 4-Phospho-L-aspartate => L-Aspartate 4-semialdehyde. L-Aspartate 4-semialdehyde + Orthophosphate + NADP+ <=> 4-Phospho-L-aspartate + NADPH + H+ (R02291, EC 1.2.1.11). Catalysed by aspartate-semialdehyde dehydrogenase: asd (Hrubri_3312).
3. L-Aspartate 4-semialdehyde => L-2,4-Diaminobutanoate. L-Glutamate + L-Aspartate 4-semialdehyde <=> 2-Oxoglutarate + L-2,4-Diaminobutanoate (R06977, EC 2.6.1.76). Catalysed by diaminobutyrate-2-oxoglutarate transaminase: gabT (Hrubri_2259).
4. L-2,4-Diaminobutanoate => N(gamma)-Acetyldiaminobutyrate. Reaction R06978. No gene is listed for this step.
5. N(gamma)-Acetyldiaminobutyrate => Ectoine. Reaction R06979. No gene is listed for this step.

Isoleucine biosynthesis, pyruvate => 2-oxobutanoate (module M00535, partly present):
1. Pyruvate => (R)-2-Methylmalate. Reaction R07399. No gene is listed for this step.
2. (R)-2-Methylmalate => 2-Methylmaleate. (R)-2-Methylmalate <=> 2-Methylmaleate + H2O (R03896, EC 4.2.1.35). Catalysed by 3-isopropylmalate/(R)-2-methylmalate dehydratase large subunit: leuC; 3-isopropylmalate/(R)-2-methylmalate dehydratase small subunit: leuD.
3. 2-Methylmaleate => D-erythro-3-Methylmalate. 2-Methylmaleate + H2O <=> D-erythro-3-Methylmalate (R03898, EC 4.2.1.35). Catalysed by 3-isopropylmalate/(R)-2-methylmalate dehydratase large subunit: leuC; 3-isopropylmalate/(R)-2-methylmalate dehydratase small subunit: leuD.
4. D-erythro-3-Methylmalate => 2-Oxobutanoate. 2-Oxobutanoate + CO2 + NADH + H+ <=> D-erythro-3-Methylmalate + NAD+ (R00994, EC 1.1.1.85). Catalysed by 3-isopropylmalate dehydrogenase: leuB.

Further reactions:
2-Oxoglutarate <=> L-Glutamate. L-Alanine + 2-Oxoglutarate <=> Pyruvate + L-Glutamate (R00258, EC 2.6.1.2). Catalysed by alanine-synthesizing transaminase: aspC (Hrubri_1973).
2-Oxoglutarate => Succinyl-CoA. 2-Oxoglutarate + CoA + NAD+ <=> Succinyl-CoA + CO2 + NADH + H+ (R08549, EC 1.2.1.105). Catalysed by 2-oxoglutarate dehydrogenase E1 component: sucA (Hrubri_2648), sucA (Hrubri_2993); dihydrolipoyl dehydrogenase: lpdA (Hrubri_1280), lpdA (Hrubri_2991); 2-oxoglutarate dehydrogenase E2 component (dihydrolipoamide succinyltransferase): sucB (Hrubri_2992).
2-Oxoadipate => Glutaryl-CoA. 2-Oxoadipate + CoA + NAD+ <=> Glutaryl-CoA + CO2 + NADH + H+ (R01933, EC 1.2.1.-). Catalysed by dihydrolipoyl dehydrogenase: lpdA; 2-oxoglutarate dehydrogenase E2 component (dihydrolipoamide succinyltransferase): sucB.
2-Oxoadipate <=> L-2-Aminoadipate. L-2-Aminoadipate + 2-Oxoglutarate <=> 2-Oxoadipate + L-Glutamate (R01939, EC 2.6.1.39). Catalysed by 2-aminoadipate transaminase: Hrubri_1686.
Pyruvate => Acetyl-CoA. Pyruvate + CoA + NAD+ <=> Acetyl-CoA + CO2 + NADH + H+ (R00209, EC 1.2.1.104). Catalysed by pyruvate dehydrogenase E1 component: aceE (Hrubri_1278), aceE1 (Hrubri_3925); dihydrolipoyl dehydrogenase: lpdA; pyruvate dehydrogenase E2 component (dihydrolipoyllysine-residue acetyltransferase): Hrubri_1279.
3-Methyl-2-oxobutanoic acid => 2-Methylpropanoyl-CoA. 3-Methyl-2-oxobutanoic acid + CoA + NAD+ <=> 2-Methylpropanoyl-CoA + CO2 + NADH + H+ (R01210, EC 1.2.1.25). Catalysed by dihydrolipoyl dehydrogenase: lpdA.
2-Oxobutanoate <=> (S)-2-Aminobutanoate. (S)-2-Aminobutanoate + 2-Oxoglutarate <=> 2-Oxobutanoate + L-Glutamate (R10991, EC 2.6.1.42). Catalysed by branched-chain amino acid aminotransferase: ilvE.
(S)-3-Methyl-2-oxopentanoic acid => (S)-2-Methylbutanoyl-CoA. (S)-3-Methyl-2-oxopentanoic acid + CoA + NAD+ <=> (S)-2-Methylbutanoyl-CoA + CO2 + NADH + H+ (R03171, EC 1.2.1.25). Catalysed by dihydrolipoyl dehydrogenase: lpdA.
alpha-Isopropylmalate => (2R,3S)-3-Isopropylmalate. (2R,3S)-3-Isopropylmalate <=> alpha-Isopropylmalate (R10170, EC 4.2.1.33). Catalysed by 3-isopropylmalate/(R)-2-methylmalate dehydratase large subunit: leuC; 3-isopropylmalate/(R)-2-methylmalate dehydratase small subunit: leuD.
(2R,3S)-3-Isopropylmalate => 4-Methyl-2-oxopentanoate. (2R,3S)-3-Isopropylmalate + NAD+ <=> 4-Methyl-2-oxopentanoate + CO2 + NADH + H+ (R10052, EC 1.1.1.85). Catalysed by 3-isopropylmalate dehydrogenase: leuB.
4-Methyl-2-oxopentanoate <=> L-Leucine. L-Leucine + 2-Oxoglutarate <=> 4-Methyl-2-oxopentanoate + L-Glutamate (R01090, EC 2.6.1.42). Catalysed by branched-chain amino acid aminotransferase: ilvE.
4-Methyl-2-oxopentanoate => 3-Methylbutanoyl-CoA. 4-Methyl-2-oxopentanoate + CoA + NAD+ <=> 3-Methylbutanoyl-CoA + CO2 + NADH + H+ (R01651, EC 1.2.1.25). Catalysed by dihydrolipoyl dehydrogenase: lpdA.
L-Alanine <=> Pyruvate. L-Alanine + Glyoxylate <=> Pyruvate + Glycine (R00369, EC 2.6.1.-). Catalysed by 2-aminoadipate transaminase: Hrubri_1686.
2-(2'-Methylthio)ethylmalic acid <=> 3-(2'-Methylthio)ethylmalic acid (R08620, EC 4.2.1.170). Catalysed by 3-isopropylmalate/(R)-2-methylmalate dehydratase large subunit: leuC.
Links 2-Oxo-5-methylthiopentanoic acid and Homomethionine. 2-Oxo-5-methylthiopentanoic acid + L-Amino acid <=> Homomethionine + 2-Oxo acid (R08622, EC 2.6.1.-). Catalysed by branched-chain amino acid aminotransferase: ilvE.
2-(3'-Methylthio)propylmalic acid <=> 3-(3'-Methylthio)propylmalic acid (R08624, EC 4.2.1.170). Catalysed by 3-isopropylmalate/(R)-2-methylmalate dehydratase large subunit: leuC.
Links 2-Oxo-6-methylthiohexanoic acid and Dihomomethionine. 2-Oxo-6-methylthiohexanoic acid + L-Amino acid <=> Dihomomethionine + 2-Oxo acid (R08626, EC 2.6.1.-). Catalysed by branched-chain amino acid aminotransferase: ilvE.
2-(4'-Methylthio)butylmalic acid <=> 3-(4'-Methylthio)butylmalic acid (R08628, EC 4.2.1.170). Catalysed by 3-isopropylmalate/(R)-2-methylmalate dehydratase large subunit: leuC.
2-(5'-Methylthio)pentylmalic acid <=> 3-(5'-Methylthio)pentylmalic acid (R08634, EC 4.2.1.170). Catalysed by 3-isopropylmalate/(R)-2-methylmalate dehydratase large subunit: leuC.
2-(6'-Methylthio)hexylmalic acid <=> 3-(6'-Methylthio)hexylmalic acid (R08641, EC 4.2.1.170). Catalysed by 3-isopropylmalate/(R)-2-methylmalate dehydratase large subunit: leuC.
2-(7'-Methylthio)heptylmalic acid <=> 3-(7'-Methylthio)heptylmalic acid (R08645, EC 4.2.1.170). Catalysed by 3-isopropylmalate/(R)-2-methylmalate dehydratase large subunit: leuC.

Modules complete in this genome:
Valine/isoleucine biosynthesis, pyruvate => valine / 2-oxobutanoate => isoleucine (M00019)
Ornithine biosynthesis, glutamate => ornithine (M00028)
Citrate cycle, first carbon oxidation, oxaloacetate => 2-oxoglutarate (M00010)
Citrate cycle, second carbon oxidation, 2-oxoglutarate => oxaloacetate (M00011)
Leucine biosynthesis, 2-oxoisovalerate => 2-oxoisocaproate (M00432)
Pyruvate oxidation, pyruvate => acetyl-CoA (M00307)
